Terpenoid backbone biosynthesis in Francisella tularensis subsp. tularensis
Subsystem of 119856.8 (emmamglass/PATHGENN), a genome-scale metabolic model of Francisella tularensis subsp. tularensis. It holds 10 reactions and 9 genes.
The model file names no subsystems; reactions are grouped by the subsystem or pathway that their identifiers have in BiGG, VMH, KEGG or MetaCyc, so a group may be only a fragment of its pathway.
Gene identifiers with a prefix, such as ftd:AS84_1446, appear to be sequence matches in KEGG and can belong to other species.

reaction | equation | compartment | EC | gene rule | PMID
(E)-4-hydroxy-3-methylbut-2-en-1-yl-diphosphate:oxidized ferredoxin | 2-C-methyl-D-erythritol2-4-cyclodiphosphate + 2 H+ + 2 Reducedferredoxin ⇌ 1-Hydroxy-2-methyl-2-butenyl 4-diphosphate + H2O + 2 Oxidizedferredoxin | cytosol | 1.17.7.1 | ftd:AS84_1446 | -
(E)-4-hydroxy-3-methylbut-2-en-1-yl diphosphate reductase | NADH + H+ + 1-Hydroxy-2-methyl-2-butenyl 4-diphosphate → DMAPP + H2O + NAD | cytosol | 1.17.1.2 | sth:STH1670 or ftd:AS84_342 | -
(2E,6E)-farnesyl diphosphate synthetase | Isopentenyldiphosphate + DMAPP → PPi + H+ + Geranyldiphosphate | cytosol | 2.5.1.1 | ftn:FTN_1470 | -
(2E,6E)-farnesyl diphosphate synthase | Geranyldiphosphate + Isopentenyldiphosphate → PPi + H+ + Farnesyldiphosphate | cytosol | 2.5.1.10 | ftn:FTN_1470 | -
(2E,6E)-Farnesyl-Diphosphate:Isopentenyl-Diphosphate Farnesyltranstransferase (Adding 5 Isopentenyl Units) | Farnesyldiphosphate + 5 Isopentenyldiphosphate → 5 PPi + 5 H+ + Farnesylfarnesylgeraniol | cytosol | 2.5.1.90 | ftd:AS84_1612 | -
(E)-4-hydroxy-3-methylbut-2-en-1-yl diphosphate reductase | NADPH + H+ + 1-Hydroxy-2-methyl-2-butenyl 4-diphosphate → H2O + NADP + Isopentenyldiphosphate | cytosol | 1.17.1.2 | sth:STH1670 or ftd:AS84_342 | -
Di-Trans,Poly-Cis-Decaprenyl-Diphosphate:Isopentenyl-Diphosphate | 7 Isopentenyldiphosphate + trans,trans,cis-Geranylgeranyl diphosphate → Bactoprenyl diphosphate + 7 PPi + 7 H+ | cytosol | 2.5.1.31 | ftd:AS84_478 | -
1-Deoxy-D-xylulose-5-phosphate isomeroreductase | 2-C-methyl-D-erythritol4-phosphate + NADP ⇌ NADPH + H+ + 1-deoxy-D-xylulose5-phosphate | cytosol | 1.1.1.267 | ftd:AS84_1017 | -
2-C-methyl-D-erythritol 2,4-cyclodiphosphate synthase | CMP + 2-C-methyl-D-erythritol2-4-cyclodiphosphate → 2-phospho-4--cytidine5-diphospho-2-C-methyl-D-erythritol | cytosol | 4.6.1.12 | ftn:FTN_1110 | -
Cdp-Me Kinase | 4--cytidine5-diphospho-2-C-methyl-D-erythritol + ATP ⇌ ADP + H+ + 2-phospho-4--cytidine5-diphospho-2-C-methyl-D-erythritol | cytosol | 2.7.1.148 | ftd:AS84_568 | -